MacDonald2011_GeneticMetabolicDeterminants_BuchnereAphidicola (Fxe/biomodels): Exchange and demand reactions
Organism: an organism or community that the file does not name
53 reactions.

Boundary reactions, _c_, leaves the system: cys-L; his-L; gly; for; met-L; fum; val-L; ile-L; cmp; rhcys; arg-L; thr-L; phe-L; leu-L; akg; 5mtr; lys-L; ac; amob; trp-L; Biomass.

Boundary reactions, _c_, both ways: succ; nh4; co2; h2o; ade; apoACP; glyc; dhpt.

Boundary reactions, _c_, enters the system: asp-L; alaala; pan4p; uppg3; glu-L; fe2; ala-B; pg_EC; so4; pheme; ser-L; ptrc; 2obut; nac; 8aonn; o2; thmmp; gln-L; ala-L; hcys-L; gsn.

Boundary reactions, _p_, enters the system: mnl; glc-D.

Boundary reactions, _p_, both ways: pi.